# Cardiolipin Biosynthesis CL(20:5(5Z,8Z,11Z,14Z,17Z)/20:5(5Z,8Z,11Z,14Z,17Z)/18:1(9Z)/16:0) (SMP0252124)

Organism: Homo sapiens
Category: Metabolite Pathway / Metabolic

## Summary
Cardiolipin (CL) is an important component of the inner mitochondrial membrane where it constitutes about 20% of the total lipid composition. It is essential for the optimal function of numerous enzymes that are involved in mitochondrial energy metabolism (Wikipedia). Cardiolipin biosynthesis occurs mainly in the mitochondria, but there also exists an alternative synthesis route for CDP-diacylglycerol that takes place in the endoplasmic reticulum. This second route may supplement this pathway. All membrane-localized enzymes are coloured dark green in the image. First, dihydroxyacetone phosphate (or glycerone phosphate) from glycolysis is used by the cytosolic enzyme glycerol-3-phosphate dehydrogenase [NAD(+)] to synthesize sn-glycerol 3-phosphate. Second, the mitochondrial outer membrane enzyme glycerol-3-phosphate acyltransferase esterifies an acyl-group to the sn-1 position of sn-glycerol 3-phosphate to form 1-acyl-sn-glycerol 3-phosphate (lysophosphatidic acid or LPA). Third, the enzyme 1-acyl-sn-glycerol-3-phosphate acyltransferase converts LPA into phosphatidic acid (PA or 1,2-diacyl-sn-glycerol 3-phosphate) by esterifying an acyl-group to the sn-2 position of the glycerol backbone. PA is then transferred to the inner mitochondrial membrane to continue cardiolipin synthesis. Fourth, magnesium-dependent phosphatidate cytidylyltransferase catalyzes the conversion of PA into CDP-diacylglycerol. Fifth, CDP-diacylglycerol--glycerol-3-phosphate 3-phosphatidyltransferase synthesizes phosphatidylglycerophosphate (PGP). Sixth, phosphatidylglycerophosphatase and protein-tyrosine phosphatase dephosphorylates PGP to form phosphatidylglycerol (PG). Last, cardiolipin synthase catalyzes the synthesis of cardiolipin by transferring a phosphatidyl group from a second CDP-diacylglycerol to PG. It requires a divalent metal cation cofactor.

## Proteins
Glycerol-3-phosphate dehydrogenase [NAD(+)], cytoplasmic (GPD1, P21695); 1-Acyl-sn-glycerol-3-phosphate acyltransferase epsilon (AGPAT5, Q9NUQ2); Phosphatidate cytidylyltransferase 2 (CDS2, O95674); CDP-diacylglycerol--glycerol-3-phosphate 3-phosphatidyltransferase, mitochondrial (PGS1, Q32NB8); Phosphatidylglycerophosphatase and protein-tyrosine phosphatase 1 (PTPMT1, Q8WUK0); Cardiolipin synthase (CRLS1, Q9UJA2); Glycerol-3-phosphate acyltransferase

## Genes in the diagram
GPAM

## Metabolites
CDP-DG(18:1(9Z)/16:0); CDP-DG(20:5(5Z,8Z,11Z,14Z,17Z)/20:5(5Z,8Z,11Z,14Z,17Z)); Coenzyme A; Cytidine monophosphate; Cytidine triphosphate; Dihydroxyacetone phosphate; Eicosapentaenoyl-CoA; Glycerol 3-phosphate; Hydrogen Ion; LysoPA(20:5(5Z,8Z,11Z,14Z,17Z)/0:0); NAD; NADH; PA(20:5(5Z,8Z,11Z,14Z,17Z)/20:5(5Z,8Z,11Z,14Z,17Z)); PG(16:0/16:0); PGP(20:5(5Z,8Z,11Z,14Z,17Z)/20:5(5Z,8Z,11Z,14Z,17Z)); Phosphate; Pyrophosphate; Water

## Reactions among these elements
1. Dihydroxyacetone phosphate + NADH => Glycerol 3-phosphate + NAD; catalysed by Glycerol-3-phosphate dehydrogenase [NAD(+)], cytoplasmic (GPD1)
2. CDP-DG(20:5(5Z,8Z,11Z,14Z,17Z)/20:5(5Z,8Z,11Z,14Z,17Z)) + Glycerol 3-phosphate => PGP(20:5(5Z,8Z,11Z,14Z,17Z)/20:5(5Z,8Z,11Z,14Z,17Z)) + Cytidine monophosphate; catalysed by CDP-diacylglycerol--glycerol-3-phosphate 3-phosphatidyltransferase, mitochondrial
3. Eicosapentaenoyl-CoA + Glycerol 3-phosphate => Coenzyme A + LysoPA(20:5(5Z,8Z,11Z,14Z,17Z)/0:0); catalysed by Glycerol-3-phosphate acyltransferase (GPAM)
4. LysoPA(20:5(5Z,8Z,11Z,14Z,17Z)/0:0) + Eicosapentaenoyl-CoA => Coenzyme A + PA(20:5(5Z,8Z,11Z,14Z,17Z)/20:5(5Z,8Z,11Z,14Z,17Z)); catalysed by 1-Acyl-sn-glycerol-3-phosphate acyltransferase epsilon

## References
PMID 16678169, PMID 21173190, PMID 22409430, PMID 18238778, PMID 16460752, PMID 24549054, PMID 7772607, PMID 14702039, PMID 17974005